Glutathione metabolism in Streptomyces coelicolor A3(2)
Subsystem of scoGEM, a genome-scale metabolic model of Streptomyces coelicolor A3(2). It holds 2 reactions and 4 genes.
The model file names no subsystems; reactions are grouped by the subsystem or pathway that their identifiers have in BiGG, VMH, KEGG or MetaCyc, so a group may be only a fragment of its pathway.

reaction | equation | compartment | EC | gene rule | PMID
glutathione peridoxase | 2 Reduced glutathione + Hydrogen peroxide -> Oxidized glutathione + 2 H2O | cytoplasm | 1.11.1.9 | SCD6.22c [SCO4444] | -
glutathione hydralase | Reduced glutathione + H2O <-> Cys-Gly + L-Glutamate | cytoplasm | 3.4.19.13 | SC7H1.15 [SCO5945] or SC3C8.26 [SCO6407] or SC9B5.11 [SCO6444] | -